Generated by homology with MetaCyc database (JunGeng/Microbiota-D3): dTDP-4-O-demethyl-beta-L-noviose biosynthesis
Organism: Hoylesella buccalis ATCC 35310
3 reactions and 3 genes.

1. glucose-1-phosphate thymidylyltransferase;dTDP-glucose pyrophosphorylase (DTDPGLUCOSEPP-RXN), EC 2.7.7.24
   alpha-D-glucopyranose 1-phosphate + H+ + dTTP → dTDP-alpha-D-glucose + diphosphate  (system)
   Genes: WP_004350591.1

2. dTDP-glucose 4,6-dehydratase;dTDP-D-glucose 4,6-dehydratase;dTDP-glucose-4,6-dehydratase (DTDPGLUCDEHYDRAT-RXN), EC 4.2.1.46
   dTDP-alpha-D-glucose → dTDP-4-dehydro-6-deoxy-alpha-D-glucopyranose + H2O  (system)
   Genes: WP_004349806.1

3. dTDP-4-dehydro-6-deoxy-alpha-D-glucose 3,5-epimerase;dTDP-4-dehydrorhamnose 3,5-epimerase;dTDP-4-keto-6-deoxyglucose 3,5-epimerase;dTDP-4-dehydro-6-deoxy-glucose-3,5-epimerase;dTDP-alpha-L-rhamnose synthase (DTDPDEHYDRHAMEPIM-RXN), EC 5.1.3.13
   dTDP-4-dehydro-6-deoxy-alpha-D-glucopyranose → dTDP-4-dehydro-beta-L-rhamnose  (system)
   Genes: WP_004348823.1